Biosynthesis of secondary metabolites - Neisseria lisongii (part 1 of 2)
KEGG pathway nls01110
Organism: Neisseria lisongii (Prokaryotes > Bacteria > Betaproteobacteria > Neisseria)
The steps and any description are KEGG's general ones. This genome's genes are matched to them by orthology.
Class: Pathway map

Valine/isoleucine biosynthesis, pyruvate => valine / 2-oxobutanoate => isoleucine (module M00019, complete in this genome):
1. Pyruvate <=> (S)-2-Acetolactate. (S)-2-Acetolactate + CO2 <=> 2 Pyruvate (R00226, EC 2.2.1.6). Catalysed by acetolactate synthase I/II/III large subunit: ilvB (PJU73_01185); acetolactate synthase I/III small subunit: ilvN (PJU73_01190).
2. (S)-2-Acetolactate <=> 3-Hydroxy-3-methyl-2-oxobutanoic acid (R05071, EC 1.1.1.86). Catalysed by ketol-acid reductoisomerase: ilvC (PJU73_01195).
3. 3-Hydroxy-3-methyl-2-oxobutanoic acid <=> (R)-2,3-Dihydroxy-3-methylbutanoate. (R)-2,3-Dihydroxy-3-methylbutanoate + NADP+ <=> 3-Hydroxy-3-methyl-2-oxobutanoic acid + NADPH + H+ (R04440, EC 1.1.1.86). Catalysed by ketol-acid reductoisomerase: ilvC.
- Alternative to steps 2-3: (S)-2-Acetolactate => (R)-2,3-Dihydroxy-3-methylbutanoate. (R)-2,3-Dihydroxy-3-methylbutanoate + NADP+ <=> (S)-2-Acetolactate + NADPH + H+ (R04439, EC 1.1.1.86). Catalysed by ketol-acid reductoisomerase: ilvC.
4. (R)-2,3-Dihydroxy-3-methylbutanoate <=> 3-Methyl-2-oxobutanoic acid. (R)-2,3-Dihydroxy-3-methylbutanoate <=> 3-Methyl-2-oxobutanoic acid + H2O (R04441, EC 4.2.1.9). Catalysed by dihydroxy-acid dehydratase: ilvD (PJU73_04095).
5. 3-Methyl-2-oxobutanoic acid <=> L-Valine. L-Valine + 2-Oxoglutarate <=> 3-Methyl-2-oxobutanoic acid + L-Glutamate (R01214, EC 2.6.1.42). Catalysed by branched-chain amino acid aminotransferase: ilvE (PJU73_00625).
6. New starting compound: 2-Oxobutanoate <=> (S)-2-Aceto-2-hydroxybutanoate. Pyruvate + 2-Oxobutanoate <=> (S)-2-Aceto-2-hydroxybutanoate + CO2 (R08648, EC 2.2.1.6). Catalysed by acetolactate synthase I/II/III large subunit: ilvB; acetolactate synthase I/III small subunit: ilvN.
7. (S)-2-Aceto-2-hydroxybutanoate <=> (R)-3-Hydroxy-3-methyl-2-oxopentanoate (R05069, EC 1.1.1.86). Catalysed by ketol-acid reductoisomerase: ilvC.
8. (R)-3-Hydroxy-3-methyl-2-oxopentanoate <=> (R)-2,3-Dihydroxy-3-methylpentanoate. (R)-2,3-Dihydroxy-3-methylpentanoate + NADP+ <=> (R)-3-Hydroxy-3-methyl-2-oxopentanoate + NADPH + H+ (R05068, EC 1.1.1.86). Catalysed by ketol-acid reductoisomerase: ilvC.
9. (R)-2,3-Dihydroxy-3-methylpentanoate <=> (S)-3-Methyl-2-oxopentanoic acid. (R)-2,3-Dihydroxy-3-methylpentanoate <=> (S)-3-Methyl-2-oxopentanoic acid + H2O (R05070, EC 4.2.1.9). Catalysed by dihydroxy-acid dehydratase: ilvD.
10. (S)-3-Methyl-2-oxopentanoic acid <=> L-Isoleucine. L-Isoleucine + 2-Oxoglutarate <=> (S)-3-Methyl-2-oxopentanoic acid + L-Glutamate (R02199, EC 2.6.1.42). Catalysed by branched-chain amino acid aminotransferase: ilvE.

Histidine biosynthesis, PRPP => histidine (module M00026, complete in this genome):
1. 5-Phospho-alpha-D-ribose 1-diphosphate <=> 1-(5-Phospho-D-ribosyl)-ATP. 1-(5-Phospho-D-ribosyl)-ATP + Diphosphate <=> ATP + 5-Phospho-alpha-D-ribose 1-diphosphate (R01071, EC 2.4.2.17). Catalysed by ATP phosphoribosyltransferase: hisG (PJU73_01170); ATP phosphoribosyltransferase regulatory subunit: PJU73_02995.
2. 1-(5-Phospho-D-ribosyl)-ATP <=> Phosphoribosyl-AMP. 1-(5-Phospho-D-ribosyl)-ATP + H2O <=> Phosphoribosyl-AMP + Diphosphate (R04035, EC 3.6.1.31). Catalysed by phosphoribosyl-ATP pyrophosphohydrolase: PJU73_06065.
3. Phosphoribosyl-AMP <=> 5-(5-Phospho-D-ribosylaminoformimino)-1-(5-phosphoribosyl)-imidazole-4-carboxamide. Phosphoribosyl-AMP + H2O <=> 5-(5-Phospho-D-ribosylaminoformimino)-1-(5-phosphoribosyl)-imidazole-4-carboxamide (R04037, EC 3.5.4.19). Catalysed by phosphoribosyl-AMP cyclohydrolase: hisI (PJU73_06060).
4. 5-(5-Phospho-D-ribosylaminoformimino)-1-(5-phosphoribosyl)-imidazole-4-carboxamide <=> N-(5'-Phospho-D-1'-ribulosylformimino)-5-amino-1-(5''-phospho-D-ribosyl)-4-imidazolecarboxamide (R04640, EC 5.3.1.16). Catalysed by phosphoribosylformimino-5-aminoimidazole carboxamide ribotide isomerase: hisA (PJU73_06045).
5. N-(5'-Phospho-D-1'-ribulosylformimino)-5-amino-1-(5''-phospho-D-ribosyl)-4-imidazolecarboxamide <=> D-erythro-1-(Imidazol-4-yl)glycerol 3-phosphate. N-(5'-Phospho-D-1'-ribulosylformimino)-5-amino-1-(5''-phospho-D-ribosyl)-4-imidazolecarboxamide + L-Glutamine <=> D-erythro-1-(Imidazol-4-yl)glycerol 3-phosphate + 1-(5'-Phosphoribosyl)-5-amino-4-imidazolecarboxamide + L-Glutamate (R04558, EC 4.3.2.10). Catalysed by imidazole glycerol-phosphate synthase subunit HisF: hisF (PJU73_06050); imidazole glycerol-phosphate synthase subunit HisH: hisH (PJU73_06040).
6. D-erythro-1-(Imidazol-4-yl)glycerol 3-phosphate <=> 3-(Imidazol-4-yl)-2-oxopropyl phosphate. D-erythro-1-(Imidazol-4-yl)glycerol 3-phosphate <=> 3-(Imidazol-4-yl)-2-oxopropyl phosphate + H2O (R03457, EC 4.2.1.19). Catalysed by imidazoleglycerol-phosphate dehydratase: hisB (PJU73_06030).
7. 3-(Imidazol-4-yl)-2-oxopropyl phosphate <=> L-Histidinol phosphate. L-Histidinol phosphate + 2-Oxoglutarate <=> 3-(Imidazol-4-yl)-2-oxopropyl phosphate + L-Glutamate (R03243, EC 2.6.1.9). Catalysed by histidinol-phosphate aminotransferase: hisC (PJU73_06025).
8. L-Histidinol phosphate <=> L-Histidinol. Reaction R03013. No gene is listed for this step.
9. L-Histidinol <=> L-Histidinal. L-Histidinol + NAD+ <=> L-Histidinal + NADH + H+ (R03012, EC 1.1.1.23). Catalysed by histidinol dehydrogenase: hisD (PJU73_01165).
10. L-Histidinal <=> L-Histidine. L-Histidinal + H2O + NAD+ <=> L-Histidine + NADH + H+ (R01163, EC 1.1.1.23). Catalysed by histidinol dehydrogenase: hisD.

Shikimate pathway, phosphoenolpyruvate + erythrose-4P => chorismate (module M00022, complete in this genome):
1. Phosphoenolpyruvate + D-Erythrose 4-phosphate <=> 2-Dehydro-3-deoxy-D-arabino-heptonate 7-phosphate. Phosphoenolpyruvate + D-Erythrose 4-phosphate + H2O <=> 2-Dehydro-3-deoxy-D-arabino-heptonate 7-phosphate + Orthophosphate (R01826, EC 2.5.1.54). Catalysed by 3-deoxy-7-phosphoheptulonate synthase: aroG (PJU73_00090).
2. 2-Dehydro-3-deoxy-D-arabino-heptonate 7-phosphate <=> 3-Dehydroquinate. 2-Dehydro-3-deoxy-D-arabino-heptonate 7-phosphate <=> 3-Dehydroquinate + Orthophosphate (R03083, EC 4.2.3.4). Catalysed by 3-dehydroquinate synthase: aroB (PJU73_06255).
3. 3-Dehydroquinate <=> 3-Dehydroshikimate. 3-Dehydroquinate <=> 3-Dehydroshikimate + H2O (R03084, EC 4.2.1.10). Catalysed by 3-dehydroquinate dehydratase I: aroD (PJU73_04815).
4. 3-Dehydroshikimate <=> Shikimate. Shikimate + NADP+ <=> 3-Dehydroshikimate + NADPH + H+ (R02413, EC 1.1.1.25). Catalysed by shikimate dehydrogenase: aroE (PJU73_00940).
5. Shikimate <=> Shikimate 3-phosphate. ATP + Shikimate <=> ADP + Shikimate 3-phosphate (R02412, EC 2.7.1.71). Catalysed by shikimate kinase: PJU73_06250.
6. Shikimate 3-phosphate <=> 5-O-(1-Carboxyvinyl)-3-phosphoshikimate. Phosphoenolpyruvate + Shikimate 3-phosphate <=> Orthophosphate + 5-O-(1-Carboxyvinyl)-3-phosphoshikimate (R03460, EC 2.5.1.19). Catalysed by 3-phosphoshikimate 1-carboxyvinyltransferase: aroA (PJU73_03370).
7. 5-O-(1-Carboxyvinyl)-3-phosphoshikimate <=> Chorismate. 5-O-(1-Carboxyvinyl)-3-phosphoshikimate <=> Chorismate + Orthophosphate (R01714, EC 4.2.3.5). Catalysed by chorismate synthase: aroC (PJU73_00855).

Tryptophan biosynthesis, chorismate => tryptophan (module M00023, complete in this genome):
1. Chorismate <=> Anthranilate. Chorismate + Ammonia <=> Anthranilate + Pyruvate + H2O (R00985, EC 4.1.3.27). Catalysed by anthranilate synthase component I: trpE (PJU73_03270); anthranilate synthase component II: PJU73_04475. Alternatively: Chorismate + L-Glutamine <=> Anthranilate + Pyruvate + L-Glutamate (R00986, EC 4.1.3.27). Catalysed by anthranilate synthase component I: trpE; anthranilate synthase component II: PJU73_04475.
2. Anthranilate <=> N-(5-Phospho-D-ribosyl)anthranilate. N-(5-Phospho-D-ribosyl)anthranilate + Diphosphate <=> Anthranilate + 5-Phospho-alpha-D-ribose 1-diphosphate (R01073, EC 2.4.2.18). Catalysed by anthranilate phosphoribosyltransferase: trpD (PJU73_04465).
3. N-(5-Phospho-D-ribosyl)anthranilate <=> 1-(2-Carboxyphenylamino)-1-deoxy-D-ribulose 5-phosphate (R03509, EC 5.3.1.24). Catalysed by phosphoribosylanthranilate isomerase: PJU73_01755.
4. 1-(2-Carboxyphenylamino)-1-deoxy-D-ribulose 5-phosphate <=> Indoleglycerol phosphate. 1-(2-Carboxyphenylamino)-1-deoxy-D-ribulose 5-phosphate <=> Indoleglycerol phosphate + CO2 + H2O (R03508, EC 4.1.1.48). Catalysed by indole-3-glycerol phosphate synthase: trpC (PJU73_07370).
5. Indoleglycerol phosphate <=> L-Tryptophan. L-Serine + Indoleglycerol phosphate <=> L-Tryptophan + D-Glyceraldehyde 3-phosphate + H2O (R02722, EC 4.2.1.20). Catalysed by tryptophan synthase alpha chain: trpA (PJU73_05170); tryptophan synthase beta chain: trpB (PJU73_01780).

Threonine biosynthesis, aspartate => homoserine => threonine (module M00018, complete in this genome):
1. L-Aspartate <=> 4-Phospho-L-aspartate. ATP + L-Aspartate <=> ADP + 4-Phospho-L-aspartate (R00480, EC 2.7.2.4). Catalysed by aspartate kinase: PJU73_05310.
2. 4-Phospho-L-aspartate <=> L-Aspartate 4-semialdehyde. L-Aspartate 4-semialdehyde + Orthophosphate + NADP+ <=> 4-Phospho-L-aspartate + NADPH + H+ (R02291, EC 1.2.1.11). Catalysed by aspartate-semialdehyde dehydrogenase: asd (PJU73_06475).
3. L-Aspartate 4-semialdehyde <=> L-Homoserine. L-Homoserine + NAD+ <=> L-Aspartate 4-semialdehyde + NADH + H+ (R01773, EC 1.1.1.3). Catalysed by homoserine dehydrogenase: PJU73_04125. Alternatively: L-Homoserine + NADP+ <=> L-Aspartate 4-semialdehyde + NADPH + H+ (R01775, EC 1.1.1.3). Catalysed by homoserine dehydrogenase: PJU73_04125.
4. L-Homoserine <=> O-Phospho-L-homoserine. ATP + L-Homoserine <=> ADP + O-Phospho-L-homoserine (R01771, EC 2.7.1.39). Catalysed by homoserine kinase type II: thrB (PJU73_05575).
5. O-Phospho-L-homoserine <=> L-Threonine. O-Phospho-L-homoserine + H2O <=> L-Threonine + Orthophosphate (R01466, EC 4.2.3.1). Catalysed by threonine synthase: thrC (PJU73_01870).

Leucine biosynthesis, 2-oxoisovalerate => 2-oxoisocaproate (module M00432, complete in this genome):
1. 3-Methyl-2-oxobutanoic acid + Acetyl-CoA <=> alpha-Isopropylmalate. alpha-Isopropylmalate + CoA <=> Acetyl-CoA + 3-Methyl-2-oxobutanoic acid + H2O (R01213, EC 2.3.3.13). Catalysed by 2-isopropylmalate synthase: PJU73_01595.
2. alpha-Isopropylmalate <=> (2R,3S)-3-Isopropylmalate. alpha-Isopropylmalate <=> 2-Isopropylmaleate + H2O (R03968, EC 4.2.1.33). Catalysed by 3-isopropylmalate/(R)-2-methylmalate dehydratase large subunit: leuC (PJU73_03115); 3-isopropylmalate/(R)-2-methylmalate dehydratase small subunit: leuD (PJU73_03110). Then: (2R,3S)-3-Isopropylmalate <=> 2-Isopropylmaleate + H2O (R04001, EC 4.2.1.33). Catalysed by 3-isopropylmalate/(R)-2-methylmalate dehydratase large subunit: leuC; 3-isopropylmalate/(R)-2-methylmalate dehydratase small subunit: leuD.
3. (2R,3S)-3-Isopropylmalate => 4-Methyl-2-oxopentanoate. (2R,3S)-3-Isopropylmalate + NAD+ <=> (2S)-2-Isopropyl-3-oxosuccinate + NADH + H+ (R04426, EC 1.1.1.85). Catalysed by 3-isopropylmalate dehydrogenase: leuB (PJU73_03095). Then: 4-Methyl-2-oxopentanoate + CO2 <=> (2S)-2-Isopropyl-3-oxosuccinate (R01652). Non-enzymatic.

dTDP-L-Rha biosynthesis, Glc-1P => dTDP-L-Rha (module M00793, complete in this genome):
1. D-Glucose 1-phosphate <=> dTDP-glucose. dTTP + D-Glucose 1-phosphate <=> Diphosphate + dTDP-glucose (R02328, EC 2.7.7.24). Catalysed by glucose-1-phosphate thymidylyltransferase: rfbA (PJU73_09305).
2. dTDP-glucose <=> dTDP-4-oxo-6-deoxy-D-glucose. dTDP-glucose <=> dTDP-4-oxo-6-deoxy-D-glucose + H2O (R06513, EC 4.2.1.46). Catalysed by dTDP-glucose 4,6-dehydratase: rfbB (PJU73_09310).
3. dTDP-4-oxo-6-deoxy-D-glucose <=> dTDP-4-dehydro-beta-L-rhamnose (R06514, EC 5.1.3.13). Catalysed by dTDP-4-dehydrorhamnose 3,5-epimerase: rfbC (PJU73_09300).
4. dTDP-4-dehydro-beta-L-rhamnose <=> dTDP-L-rhamnose. dTDP-L-rhamnose + NADP+ <=> dTDP-4-dehydro-beta-L-rhamnose + NADPH + H+ (R02777, EC 1.1.1.133). Catalysed by dTDP-4-dehydrorhamnose reductase: rfbD (PJU73_01485).

Phenylalanine biosynthesis, chorismate => phenylpyruvate => phenylalanine (module M00024, complete in this genome):
1. Chorismate <=> Prephenate (R01715, EC 5.4.99.5). Catalysed by chorismate mutase / prephenate dehydratase: pheA (PJU73_05460).
2. Prephenate <=> Phenylpyruvate. Prephenate <=> Phenylpyruvate + H2O + CO2 (R01373, EC 4.2.1.51). Catalysed by chorismate mutase / prephenate dehydratase: pheA.
3. Phenylpyruvate <=> L-Phenylalanine. L-Phenylalanine + 2-Oxoglutarate <=> Phenylpyruvate + L-Glutamate (R00694, EC 2.6.1.1, 2.6.1.57, 2.6.1.9). Catalysed by aspartate aminotransferase: PJU73_02035; histidinol-phosphate aminotransferase: hisC; aromatic-amino-acid transaminase: PJU73_01260.

Cysteine biosynthesis, serine => cysteine (module M00021, complete in this genome):
1. L-Serine <=> O-Acetyl-L-serine. L-Serine + Acetyl-CoA <=> O-Acetyl-L-serine + CoA (R00586, EC 2.3.1.30). Catalysed by serine O-acetyltransferase: cysE (PJU73_00580).
2. O-Acetyl-L-serine + Hydrogen sulfide <=> L-Cysteine. O-Acetyl-L-serine + Hydrogen sulfide <=> L-Cysteine + Acetate (R00897, EC 2.5.1.47). Catalysed by cysteine synthase: cysK (PJU73_05010).

Heme biosynthesis, plants and bacteria, glutamate => heme (module M00121, partly present):
1. L-Glutamate <=> L-Glutamyl-tRNA(Glu). tRNA(Glu) + L-Glutamate + ATP <=> L-Glutamyl-tRNA(Glu) + Diphosphate + AMP (R05578, EC 6.1.1.17). Catalysed by glutamyl-tRNA synthetase: gltX (PJU73_08240).
2. L-Glutamyl-tRNA(Glu) <=> (S)-4-Amino-5-oxopentanoate. L-Glutamyl-tRNA(Glu) + NADPH + H+ <=> (S)-4-Amino-5-oxopentanoate + tRNA(Glu) + NADP+ (R04109, EC 1.2.1.70). Catalysed by glutamyl-tRNA reductase: hemA (PJU73_01065).
3. (S)-4-Amino-5-oxopentanoate <=> 5-Aminolevulinate. 5-Aminolevulinate <=> (S)-4-Amino-5-oxopentanoate (R02272, EC 5.4.3.8). Catalysed by glutamate-1-semialdehyde 2,1-aminomutase: hemL (PJU73_06210).
4. 5-Aminolevulinate <=> Porphobilinogen. 2 5-Aminolevulinate <=> Porphobilinogen + 2 H2O (R00036, EC 4.2.1.24). Catalysed by porphobilinogen synthase: hemB (PJU73_03375).
5. Porphobilinogen <=> Hydroxymethylbilane. 4 Porphobilinogen + H2O <=> Hydroxymethylbilane + 4 Ammonia (R00084, EC 2.5.1.61). Catalysed by hydroxymethylbilane synthase: hemC (PJU73_05455).
6. Hydroxymethylbilane <=> Uroporphyrinogen III. Reaction R03165. No gene is listed for this step.
7. Uroporphyrinogen III <=> Coproporphyrinogen III. Uroporphyrinogen III <=> Coproporphyrinogen III + 4 CO2 (R03197, EC 4.1.1.37). Catalysed by uroporphyrinogen decarboxylase: hemE (PJU73_03680).
8. Coproporphyrinogen III <=> Protoporphyrinogen IX. Coproporphyrinogen III + Oxygen <=> Protoporphyrinogen IX + 2 CO2 + 2 H2O (R03220, EC 1.3.3.3). Catalysed by coproporphyrinogen III oxidase: hemF (PJU73_04100). Alternatively: Coproporphyrinogen III + 2 S-Adenosyl-L-methionine <=> Protoporphyrinogen IX + 2 CO2 + 2 L-Methionine + 2 5'-Deoxyadenosine (R06895, EC 1.3.98.3). Catalysed by oxygen-independent coproporphyrinogen III oxidase: hemN (PJU73_01005).
9. Protoporphyrinogen IX => Protoporphyrin. Protoporphyrinogen IX + 3 Acceptor <=> Protoporphyrin + 3 Reduced acceptor (R12605, EC 1.3.99.-). Catalysed by protoporphyrinogen IX oxidase: PJU73_08320.
10. Protoporphyrin <=> Heme. Protoporphyrin + Fe2+ <=> Heme + 2 H+ (R00310, EC 4.98.1.1). Catalysed by protoporphyrin/coproporphyrin ferrochelatase: hemH (PJU73_01405).

Riboflavin biosynthesis, plants and bacteria, GTP => riboflavin/FMN/FAD (module M00125, partly present):
1. GTP <=> 2,5-Diamino-6-(5-phospho-D-ribosylamino)pyrimidin-4(3H)-one. GTP + 4 H2O <=> Formate + 2,5-Diamino-6-(5-phospho-D-ribosylamino)pyrimidin-4(3H)-one + 2 Orthophosphate (R00425, EC 3.5.4.25). Catalysed by GTP cyclohydrolase II: ribA (PJU73_04010); 3,4-dihydroxy 2-butanone 4-phosphate synthase / GTP cyclohydrolase II: ribBA (PJU73_03940).
2. 2,5-Diamino-6-(5-phospho-D-ribosylamino)pyrimidin-4(3H)-one <=> 5-Amino-6-(5'-phosphoribosylamino)uracil. 2,5-Diamino-6-(5-phospho-D-ribosylamino)pyrimidin-4(3H)-one + H2O <=> 5-Amino-6-(5'-phosphoribosylamino)uracil + Ammonia (R03459, EC 3.5.4.26). Catalysed by diaminohydroxyphosphoribosylaminopyrimidine deaminase / 5-amino-6-(5-phosphoribosylamino)uracil reductase: ribD (PJU73_06280).
3. 5-Amino-6-(5'-phosphoribosylamino)uracil <=> 5-Amino-6-(5'-phospho-D-ribitylamino)uracil. 5-Amino-6-(5'-phospho-D-ribitylamino)uracil + NADP+ <=> 5-Amino-6-(5'-phosphoribosylamino)uracil + NADPH + H+ (R03458, EC 1.1.1.193). Catalysed by diaminohydroxyphosphoribosylaminopyrimidine deaminase / 5-amino-6-(5-phosphoribosylamino)uracil reductase: ribD.
4. 5-Amino-6-(5'-phospho-D-ribitylamino)uracil <=> 5-Amino-6-(1-D-ribitylamino)uracil. Reaction R07280. No gene is listed for this step.
5. New starting compound: D-Ribulose 5-phosphate <=> L-3,4-Dihydroxybutan-2-one 4-phosphate. D-Ribulose 5-phosphate <=> L-3,4-Dihydroxybutan-2-one 4-phosphate + Formate (R07281, EC 4.1.99.12). Catalysed by 3,4-dihydroxy 2-butanone 4-phosphate synthase / GTP cyclohydrolase II: ribBA.
6. 5-Amino-6-(1-D-ribitylamino)uracil + L-3,4-Dihydroxybutan-2-one 4-phosphate <=> 6,7-Dimethyl-8-(D-ribityl)lumazine. 5-Amino-6-(1-D-ribitylamino)uracil + L-3,4-Dihydroxybutan-2-one 4-phosphate <=> 6,7-Dimethyl-8-(D-ribityl)lumazine + 2 H2O + Orthophosphate (R04457, EC 2.5.1.78). Catalysed by 6,7-dimethyl-8-ribityllumazine synthase: ribH (PJU73_04375).
7. 6,7-Dimethyl-8-(D-ribityl)lumazine <=> Riboflavin. 2 6,7-Dimethyl-8-(D-ribityl)lumazine <=> Riboflavin + 5-Amino-6-(1-D-ribitylamino)uracil (R00066, EC 2.5.1.9). Catalysed by riboflavin synthase: PJU73_04035.
8. Riboflavin <=> FMN. ATP + Riboflavin <=> ADP + FMN (R00549, EC 2.7.1.26). Catalysed by riboflavin kinase / FMN adenylyltransferase: ribF (PJU73_06690).
9. FMN <=> FAD. ATP + FMN <=> Diphosphate + FAD (R00161, EC 2.7.7.2). Catalysed by riboflavin kinase / FMN adenylyltransferase: ribF.

C5 isoprenoid biosynthesis, non-mevalonate pathway (module M00096, partly present):
1. D-Glyceraldehyde 3-phosphate + Pyruvate <=> 1-Deoxy-D-xylulose 5-phosphate. Pyruvate + D-Glyceraldehyde 3-phosphate <=> 1-Deoxy-D-xylulose 5-phosphate + CO2 (R05636, EC 2.2.1.7). Catalysed by 1-deoxy-D-xylulose-5-phosphate synthase: dxs (PJU73_07020).
2. 1-Deoxy-D-xylulose 5-phosphate <=> 2-C-Methyl-D-erythritol 4-phosphate. 2-C-Methyl-D-erythritol 4-phosphate + NADP+ <=> 1-Deoxy-D-xylulose 5-phosphate + NADPH + H+ (R05688, EC 1.1.1.267). Catalysed by 1-deoxy-D-xylulose-5-phosphate reductoisomerase: ispC (PJU73_07650).
3. 2-C-Methyl-D-erythritol 4-phosphate <=> 4-(Cytidine 5'-diphospho)-2-C-methyl-D-erythritol. 2-C-Methyl-D-erythritol 4-phosphate + CTP <=> 4-(Cytidine 5'-diphospho)-2-C-methyl-D-erythritol + Diphosphate (R05633, EC 2.7.7.60). Catalysed by 2-C-methyl-D-erythritol 4-phosphate cytidylyltransferase: ispD (PJU73_03645).
4. 4-(Cytidine 5'-diphospho)-2-C-methyl-D-erythritol <=> 2-Phospho-4-(cytidine 5'-diphospho)-2-C-methyl-D-erythritol. 4-(Cytidine 5'-diphospho)-2-C-methyl-D-erythritol + ATP <=> 2-Phospho-4-(cytidine 5'-diphospho)-2-C-methyl-D-erythritol + ADP (R05634, EC 2.7.1.148). Catalysed by 4-diphosphocytidyl-2-C-methyl-D-erythritol kinase: ispE (PJU73_03145).
5. 2-Phospho-4-(cytidine 5'-diphospho)-2-C-methyl-D-erythritol <=> 2-C-Methyl-D-erythritol 2,4-cyclodiphosphate. 2-Phospho-4-(cytidine 5'-diphospho)-2-C-methyl-D-erythritol <=> 2-C-Methyl-D-erythritol 2,4-cyclodiphosphate + CMP (R05637, EC 4.6.1.12). Catalysed by 2-C-methyl-D-erythritol 2,4-cyclodiphosphate synthase: ispF (PJU73_03650).
6. 2-C-Methyl-D-erythritol 2,4-cyclodiphosphate <=> 1-Hydroxy-2-methyl-2-butenyl 4-diphosphate. 2-C-Methyl-D-erythritol 2,4-cyclodiphosphate + 2 Reduced ferredoxin <=> 1-Hydroxy-2-methyl-2-butenyl 4-diphosphate + H2O + 2 Oxidized ferredoxin (R08689, EC 1.17.7.1). Catalysed by (E)-4-hydroxy-3-methylbut-2-enyl-diphosphate synthase: ispG (PJU73_04585). Alternatively: 1-Hydroxy-2-methyl-2-butenyl 4-diphosphate + H2O + Oxidized flavodoxin <=> 2-C-Methyl-D-erythritol 2,4-cyclodiphosphate + Reduced flavodoxin (R10859, EC 1.17.7.3). Catalysed by (E)-4-hydroxy-3-methylbut-2-enyl-diphosphate synthase: ispG.
7. 1-Hydroxy-2-methyl-2-butenyl 4-diphosphate <=> Isopentenyl diphosphate. 1-Hydroxy-2-methyl-2-butenyl 4-diphosphate + 2 Reduced ferredoxin + 2 H+ <=> Isopentenyl diphosphate + 2 Oxidized ferredoxin + H2O (R05884, EC 1.17.7.4). Catalysed by 4-hydroxy-3-methylbut-2-en-1-yl diphosphate reductase: ispH (PJU73_06930).
8. Isopentenyl diphosphate <=> Dimethylallyl diphosphate. Reaction R01123. No gene is listed for this step.

Lysine biosynthesis, DAP aminotransferase pathway, aspartate => lysine (module M00527, partly present):
1. L-Aspartate <=> 4-Phospho-L-aspartate. Reaction R00480 (PJU73_05310), as in step 1 of module M00018.
2. 4-Phospho-L-aspartate <=> L-Aspartate 4-semialdehyde. Reaction R02291 (asd), as in step 2 of module M00018.
3. L-Aspartate 4-semialdehyde <=> (2S,4S)-4-Hydroxy-2,3,4,5-tetrahydrodipicolinate. L-Aspartate 4-semialdehyde + Pyruvate <=> (2S,4S)-4-Hydroxy-2,3,4,5-tetrahydrodipicolinate + H2O (R10147, EC 4.3.3.7). Catalysed by 4-hydroxy-tetrahydrodipicolinate synthase: dapA (PJU73_00915), dapA (PJU73_03210).
4. (2S,4S)-4-Hydroxy-2,3,4,5-tetrahydrodipicolinate <=> 2,3,4,5-Tetrahydrodipicolinate. 2,3,4,5-Tetrahydrodipicolinate + NAD+ + H2O <=> (2S,4S)-4-Hydroxy-2,3,4,5-tetrahydrodipicolinate + NADH + H+ (R04198, EC 1.17.1.8). Catalysed by 4-hydroxy-tetrahydrodipicolinate reductase: dapB (PJU73_09175). Alternatively: 2,3,4,5-Tetrahydrodipicolinate + NADP+ + H2O <=> (2S,4S)-4-Hydroxy-2,3,4,5-tetrahydrodipicolinate + NADPH + H+ (R04199, EC 1.17.1.8). Catalysed by 4-hydroxy-tetrahydrodipicolinate reductase: dapB.
5. 2,3,4,5-Tetrahydrodipicolinate <=> LL-2,6-Diaminoheptanedioate. Reaction R07613. No gene is listed for this step.
6. LL-2,6-Diaminoheptanedioate <=> meso-2,6-Diaminoheptanedioate (R02735, EC 5.1.1.7). Catalysed by diaminopimelate epimerase: dapF (PJU73_05020).
7. meso-2,6-Diaminoheptanedioate <=> L-Lysine. meso-2,6-Diaminoheptanedioate <=> L-Lysine + CO2 (R00451, EC 4.1.1.20). Catalysed by diaminopimelate decarboxylase: lysA (PJU73_00030).

Siroheme biosynthesis, glutamyl-tRNA => siroheme (module M00846, partly present):
1. L-Glutamyl-tRNA(Glu) <=> (S)-4-Amino-5-oxopentanoate. Reaction R04109 (hemA), as in step 2 of module M00121.
2. (S)-4-Amino-5-oxopentanoate <=> 5-Aminolevulinate. Reaction R02272 (hemL), as in step 3 of module M00121.
3. 5-Aminolevulinate <=> Porphobilinogen. Reaction R00036 (hemB), as in step 4 of module M00121.
4. Porphobilinogen <=> Hydroxymethylbilane. Reaction R00084 (hemC), as in step 5 of module M00121.
5. Hydroxymethylbilane <=> Uroporphyrinogen III. Reaction R03165. No gene is listed for this step.
6. Uroporphyrinogen III <=> Precorrin 2. 2 S-Adenosyl-L-methionine + Uroporphyrinogen III <=> 2 S-Adenosyl-L-homocysteine + Precorrin 2 (R03194, EC 2.1.1.107). Catalysed by uroporphyrin-III C-methyltransferase / precorrin-2 dehydrogenase / sirohydrochlorin ferrochelatase: cysG (PJU73_03555); uroporphyrin-III C-methyltransferase: PJU73_03670.
7. Precorrin 2 <=> Sirohydrochlorin. Precorrin 2 + NAD+ <=> Sirohydrochlorin + NADH + H+ (R03947, EC 1.3.1.76). Catalysed by uroporphyrin-III C-methyltransferase / precorrin-2 dehydrogenase / sirohydrochlorin ferrochelatase: cysG.
8. Sirohydrochlorin <=> Siroheme. Siroheme + 2 H+ <=> Fe2+ + Sirohydrochlorin (R02864, EC 4.99.1.4). Catalysed by uroporphyrin-III C-methyltransferase / precorrin-2 dehydrogenase / sirohydrochlorin ferrochelatase: cysG.

Ubiquinone biosynthesis, prokaryotes, chorismate (+ polyprenyl-PP) => ubiquinol (module M00117, partly present):
1. Chorismate <=> 4-Hydroxybenzoate. 4-Hydroxybenzoate + Pyruvate <=> Chorismate (R01302, EC 4.1.3.40). Catalysed by chorismate lyase: PJU73_01795.
2. 4-Hydroxybenzoate + all-trans-Polyprenyl diphosphate <=> 4-Hydroxy-3-polyprenylbenzoate. all-trans-Polyprenyl diphosphate + 4-Hydroxybenzoate <=> 4-Hydroxy-3-polyprenylbenzoate + Diphosphate (R05000, EC 2.5.1.39). Catalysed by 4-hydroxybenzoate polyprenyltransferase: ubiA (PJU73_01800).
3. 4-Hydroxy-3-polyprenylbenzoate <=> 2-Polyprenylphenol. 2-Polyprenylphenol + CO2 <=> 4-Hydroxy-3-polyprenylbenzoate (R04985, EC 4.1.1.98). Catalysed by 4-hydroxy-3-polyprenylbenzoate decarboxylase: ubiD (PJU73_01130); flavin prenyltransferase: PJU73_09065.
4. 2-Polyprenylphenol <=> 2-Polyprenyl-6-hydroxyphenol. Reaction R08768. No gene is listed for this step.
5. 2-Polyprenyl-6-hydroxyphenol <=> 2-Polyprenyl-6-methoxyphenol. 2-Polyprenyl-6-hydroxyphenol + S-Adenosyl-L-methionine <=> 2-Polyprenyl-6-methoxyphenol + S-Adenosyl-L-homocysteine (R08769, EC 2.1.1.222). Catalysed by 2-polyprenyl-6-hydroxyphenyl methylase / 3-demethylubiquinone-9 3-methyltransferase: ubiG (PJU73_09055).
6. 2-Polyprenyl-6-methoxyphenol <=> 2-Methoxy-6-all-trans-polyprenyl-1,4-benzoquinol. Reaction R12658. No gene is listed for this step.
7. 2-Methoxy-6-all-trans-polyprenyl-1,4-benzoquinol <=> 5-Methoxy-2-methyl-3-(all-trans-polyprenyl)benzene-1,4-diol. S-Adenosyl-L-methionine + 2-Methoxy-6-all-trans-polyprenyl-1,4-benzoquinol <=> S-Adenosyl-L-homocysteine + 5-Methoxy-2-methyl-3-(all-trans-polyprenyl)benzene-1,4-diol (R09737, EC 2.1.1.201). Catalysed by demethylmenaquinone methyltransferase / 2-methoxy-6-polyprenyl-1,4-benzoquinol methylase: ubiE (PJU73_04085).
8. 5-Methoxy-2-methyl-3-(all-trans-polyprenyl)benzene-1,4-diol <=> 3-Demethylubiquinol. Reaction R12067. No gene is listed for this step.
9. 3-Demethylubiquinol <=> Ubiquinol. S-Adenosyl-L-methionine + 3-Demethylubiquinol <=> S-Adenosyl-L-homocysteine + Ubiquinol (R12657, EC 2.1.1.64). Catalysed by 2-polyprenyl-6-hydroxyphenyl methylase / 3-demethylubiquinone-9 3-methyltransferase: ubiG.

Ornithine-ammonia cycle (module M00978, partly present):
1. Ammonia <=> L-Glutamine. ATP + L-Glutamate + Ammonia <=> ADP + Orthophosphate + L-Glutamine (R00253, EC 6.3.1.2). Catalysed by glutamine synthetase: glnA (PJU73_00945).
2. L-Glutamine <=> Carbamoyl phosphate. 2 ATP + L-Glutamine + HCO3- + H2O <=> 2 ADP + Orthophosphate + L-Glutamate + Carbamoyl phosphate (R00575, EC 6.3.5.5). Catalysed by carbamoyl-phosphate synthase large subunit: carB (PJU73_09430); carbamoyl-phosphate synthase small subunit: carA (PJU73_09440).
3. Carbamoyl phosphate <=> L-Citrulline. Carbamoyl phosphate + L-Ornithine <=> Orthophosphate + L-Citrulline (R01398, EC 2.1.3.3). Catalysed by ornithine carbamoyltransferase: PJU73_00895.
4. L-Citrulline <=> N-(L-Arginino)succinate. ATP + L-Citrulline + L-Aspartate <=> AMP + Diphosphate + N-(L-Arginino)succinate (R01954, EC 6.3.4.5). Catalysed by argininosuccinate synthase: argG (PJU73_07385).
5. N-(L-Arginino)succinate <=> L-Arginine. N-(L-Arginino)succinate <=> Fumarate + L-Arginine (R01086, EC 4.3.2.1). Catalysed by argininosuccinate lyase: argH (PJU73_05260).
6. L-Arginine <=> CO2 + Ammonia. Reaction R13308. No gene is listed for this step.

Glyoxylate cycle (module M00012, partly present):
1. Acetyl-CoA + Oxaloacetate <=> Citrate. Citrate + CoA <=> Acetyl-CoA + H2O + Oxaloacetate (R00351, EC 2.3.3.1, 2.3.3.5). Catalysed by citrate synthase: gltA (PJU73_05820); 2-methylcitrate synthase: prpC (PJU73_00670).
2. Citrate <=> cis-Aconitate. Citrate <=> cis-Aconitate + H2O (R01325, EC 4.2.1.3). Catalysed by aconitate hydratase 2 / 2-methylisocitrate dehydratase: acnB (PJU73_04940).
3. cis-Aconitate <=> Isocitrate. Isocitrate <=> cis-Aconitate + H2O (R01900, EC 4.2.1.3). Catalysed by aconitate hydratase 2 / 2-methylisocitrate dehydratase: acnB.
4. Isocitrate <=> Glyoxylate. Reaction R00479. No gene is listed for this step.
5. Acetyl-CoA + Glyoxylate => (S)-Malate. Reaction R00472 or R00473 then R10612. No gene is listed for this step.
6. (S)-Malate <=> Oxaloacetate. (S)-Malate + NAD+ <=> Oxaloacetate + NADH + H+ (R00342, EC 1.1.1.37). Catalysed by malate dehydrogenase: PJU73_01585.

Pantothenate biosynthesis, valine/L-aspartate => pantothenate (module M00119, partly present):
1. L-Valine <=> 3-Methyl-2-oxobutanoic acid. Reaction R01214 (ilvE), as in step 5 of module M00019.
2. 3-Methyl-2-oxobutanoic acid <=> 2-Dehydropantoate. 5,10-Methylenetetrahydrofolate + 3-Methyl-2-oxobutanoic acid + H2O <=> Tetrahydrofolate + 2-Dehydropantoate (R01226, EC 2.1.2.11). Catalysed by 3-methyl-2-oxobutanoate hydroxymethyltransferase: panB (PJU73_03755).
3. 2-Dehydropantoate <=> (R)-Pantoate. Reaction R02472. No gene is listed for this step.
4. New starting compound: L-Aspartate <=> beta-Alanine. L-Aspartate <=> beta-Alanine + CO2 (R00489, EC 4.1.1.11). Catalysed by aspartate 1-decarboxylase: panD (PJU73_02405).
5. (R)-Pantoate + beta-Alanine <=> Pantothenate. ATP + (R)-Pantoate + beta-Alanine <=> AMP + Diphosphate + Pantothenate (R02473, EC 6.3.2.1). Catalysed by pantoate--beta-alanine ligase: panC (PJU73_03750).

C10-C20 isoprenoid biosynthesis, bacteria (module M00364, partly present):
1. Dimethylallyl diphosphate + Isopentenyl diphosphate <=> Geranyl diphosphate. Dimethylallyl diphosphate + Isopentenyl diphosphate <=> Diphosphate + Geranyl diphosphate (R01658, EC 2.5.1.1). Catalysed by farnesyl diphosphate synthase: PJU73_07900.
2. Geranyl diphosphate + Isopentenyl diphosphate <=> trans,trans-Farnesyl diphosphate. Geranyl diphosphate + Isopentenyl diphosphate <=> Diphosphate + trans,trans-Farnesyl diphosphate (R02003, EC 2.5.1.10). Catalysed by farnesyl diphosphate synthase: PJU73_07900.
3. trans,trans-Farnesyl diphosphate + Isopentenyl diphosphate <=> Geranylgeranyl diphosphate. Reaction R02061. No gene is listed for this step.

Further reactions:
- Geranylgeranyl diphosphate <=> Prephytoene diphosphate. 2 Geranylgeranyl diphosphate <=> Diphosphate + Prephytoene diphosphate (R02065, EC 2.5.1.32). Catalysed by 15-cis-phytoene synthase: hpnD (PJU73_02485).
- Prephytoene diphosphate <=> 15-cis-Phytoene. Prephytoene diphosphate <=> Diphosphate + 15-cis-Phytoene (R04218, EC 2.5.1.32). Catalysed by 15-cis-phytoene synthase: hpnD.
- trans-Anhydromevalonate 5-phosphate <=> Isopentenyl phosphate. trans-Anhydromevalonate 5-phosphate <=> Isopentenyl phosphate + CO2 (R12895, EC 4.1.1.126). Catalysed by flavin prenyltransferase: PJU73_09065.
- 2-Phosphoglycolate <=> Glycolate. 2-Phosphoglycolate + H2O <=> Glycolate + Orthophosphate (R01334, EC 3.1.3.18). Catalysed by phosphoglycolate phosphatase: PJU73_05315, PJU73_07545.
- Hydrogen peroxide <=> Oxygen. 2 Hydrogen peroxide <=> Oxygen + 2 H2O (R00009, EC 1.11.1.6). Catalysed by catalase: PJU73_06395.
- Glycine <=> L-Serine. 5,10-Methylenetetrahydrofolate + Glycine + H2O <=> Tetrahydrofolate + L-Serine (R00945, EC 2.1.2.1). Catalysed by glycine hydroxymethyltransferase: PJU73_03455.
- Hydroxypyruvate <=> D-Glycerate. D-Glycerate + NAD+ <=> Hydroxypyruvate + NADH + H+ (R01388, EC 1.1.1.29). Catalysed by glycerate dehydrogenase: PJU73_08165.
